Transport, Inner Membrane in Escherichia coli str. K-12 substr. MG1655 (part 2 of 2)
Subsystem of lys_ana (SBRG/MetPath), a genome-scale metabolic model of Escherichia coli str. K-12 substr. MG1655. It holds 332 reactions and 248 genes.

- Myo-Inositol [periplasm] + Sodium [periplasm] => Myo-Inositol [cytosol] + Sodium [cytosol]. Na+/myo-inositol symporter (periplasm), encoded by yidK [b3679].
- H+ [periplasm] + Inosine [periplasm] => H+ [cytosol] + Inosine [cytosol]. Inosine transport in via proton symport (periplasm), encoded by nupG [b2964].
- H+ [periplasm] + Inosine [periplasm] <=> H+ [cytosol] + Inosine [cytosol]. Inosine transport in via proton symport (periplasm), encoded by xapB [b2406].
- ATP [cytosol] + H2O [cytosol] + Isethionic acid [periplasm] => ADP [cytosol] + H+ [cytosol] + Isethionic acid [cytosol] + Phosphate [cytosol]. Isethionate transport via ABC system (periplasm), encoded by (tauA [b0365] and tauB [b0366] and tauC [b0367]) or (ssuA [b0936] and ssuB [b0933] and ssuC [b0934]).
- ATP [cytosol] + H2O [cytosol] + KDO(2)-lipid IV(A) [cytosol] => ADP [cytosol] + H+ [cytosol] + Phosphate [cytosol] + KDO(2)-lipid IV(A) [periplasm]. KDO(2)-lipid IV A transport via ABC system (periplasm), encoded by msbA [b0914].
- H+ [periplasm] + L-Lactate [periplasm] <=> H+ [cytosol] + L-Lactate [cytosol]. L-lactate reversible transport via proton symport (periplasm), encoded by lldP [b3603] or glcA [b2975].
- L-alanine-D-glutamate [periplasm] + H+ [periplasm] => L-alanine-D-glutamate [cytosol] + H+ [cytosol]. L-alanyl-D-glutamate transport in via proton symport (periplasm), encoded by dtpA [b1634] or dtpB [b3496] or dtpC [b4130] or dtpD [b0709].
- L-alanine-L-glutamate [periplasm] + H+ [periplasm] => L-alanine-L-glutamate [cytosol] + H+ [cytosol]. L-alanyl-L-glutamate transport in via proton symport (periplasm), encoded by dtpA [b1634] or dtpB [b3496] or dtpC [b4130] or dtpD [b0709].
- ATP [cytosol] + H2O [cytosol] + L-Leucine [periplasm] => ADP [cytosol] + H+ [cytosol] + L-Leucine [cytosol] + Phosphate [cytosol]. L-leucine transport via ABC system (periplasm), encoded by (livF [b3454] and livG [b3455] and livH [b3457] and livJ [b3460] and livM [b3456]) or (livF [b3454] and livG [b3455] and livH [b3457] and livK [b3458] and livM [b3456]).
- H+ [periplasm] + L-Leucine [periplasm] <=> H+ [cytosol] + L-Leucine [cytosol]. L-leucine reversible transport via proton symport (periplasm), encoded by brnQ [b0401].
- H+ [periplasm] + Lipoate [periplasm] => H+ [cytosol] + Lipoate [cytosol]. Lipoate transport via proton symport (periplasm), no gene assigned.
- H+ [periplasm] + L-Lyxose [periplasm] => H+ [cytosol] + L-Lyxose [cytosol]. L-Lyxose transport via proton symport (periplasm), encoded by rhaT [b3907].
- 2 H+ [periplasm] + D-Malate [periplasm] => 2 H+ [cytosol] + D-Malate [cytosol]. D-Malate transport via proton symport (2 H) (periplasm), encoded by dctA [b3528].
- ATP [cytosol] + H2O [cytosol] + Maltohexaose [periplasm] => ADP [cytosol] + H+ [cytosol] + Maltohexaose [cytosol] + Phosphate [cytosol]. Maltohexaose transport via ABC system (periplasm), encoded by malE [b4034] and malF [b4033] and malG [b4032] and malK [b4035].
- ATP [cytosol] + H2O [cytosol] + Maltopentaose [periplasm] => ADP [cytosol] + H+ [cytosol] + Maltopentaose [cytosol] + Phosphate [cytosol]. Maltopentaose transport via ABC system (periplasm), encoded by malE [b4034] and malF [b4033] and malG [b4032] and malK [b4035].
- ATP [cytosol] + H2O [cytosol] + Maltotriose [periplasm] => ADP [cytosol] + H+ [cytosol] + Maltotriose [cytosol] + Phosphate [cytosol]. Maltotriose transport via ABC system (periplasm) (EC 3.6.3), encoded by malE [b4034] and malF [b4033] and malG [b4032] and malK [b4035].
- ATP [cytosol] + H2O [cytosol] + Maltotetraose [periplasm] => ADP [cytosol] + H+ [cytosol] + Maltotetraose [cytosol] + Phosphate [cytosol]. Maltotetraose transport via ABC system (periplasm) (EC 3.6.3), encoded by malE [b4034] and malF [b4033] and malG [b4032] and malK [b4035].
- ATP [cytosol] + H2O [cytosol] + Maltose [periplasm] => ADP [cytosol] + H+ [cytosol] + Maltose [cytosol] + Phosphate [cytosol]. Maltose transport via ABC system (periplasm) (EC 3.6.3.19), encoded by malE [b4034] and malF [b4033] and malG [b4032] and malK [b4035].
- Phosphoenolpyruvate [cytosol] + Maltose [periplasm] => Maltose 6'-phosphate [cytosol] + Pyruvate [cytosol]. Maltose transport via PEP:Pyr PTS (periplasm), encoded by crr [b2417] and malX [b1621] and ptsH [b2415] and ptsI [b2416].
- 2 Phosphate [cytosol] + D-Mannose 6-phosphate [periplasm] => D-Mannose 6-phosphate [cytosol] + 2 Phosphate [periplasm]. Mannose-6-phosphate transport via phosphate antiport (periplasm), encoded by uhpT [b3666].
- Phosphoenolpyruvate [cytosol] + 2(alpha-D-Mannosyl)-D-glycerate [periplasm] => 2(alpha-D-Mannosyl-6-phosphate)-D-glycerate [cytosol] + Pyruvate [cytosol]. 2-O-alpha-mannosyl-D-glycerate transport via PEP:Pyr PTS (periplasm), encoded by mngA [b0731] and ptsH [b2415] and ptsI [b2416].
- Phosphoenolpyruvate [cytosol] + D-Mannose [periplasm] => D-Mannose 6-phosphate [cytosol] + Pyruvate [cytosol]. D-mannose transport via PEP:Pyr PTS (periplasm), encoded by manX [b1817] and manY [b1818] and manZ [b1819] and ptsH [b2415] and ptsI [b2416].
- Methanol [periplasm] <=> Methanol [cytosol]. Methanol reversible transport via diffusion (periplasm), spontaneous (no gene).
- ATP [cytosol] + H2O [cytosol] + D-Methionine [periplasm] => ADP [cytosol] + H+ [cytosol] + D-Methionine [cytosol] + Phosphate [cytosol]. D-methionine transport via ABC system (periplasm), encoded by metI [b0198] and metN [b0199] and metQ [b0197].
- ATP [cytosol] + H2O [cytosol] + L-Methionine Sulfoxide [periplasm] => ADP [cytosol] + H+ [cytosol] + L-Methionine Sulfoxide [cytosol] + Phosphate [cytosol]. L-methionine S-oxide transport via ABC system (periplasm), no gene assigned.
- ATP [cytosol] + H2O [cytosol] + L-methionine-R-sulfoxide [periplasm] => ADP [cytosol] + H+ [cytosol] + L-methionine-R-sulfoxide [cytosol] + Phosphate [cytosol]. L-methionine R-oxide transport via ABC system (periplasm), no gene assigned.
- ATP [cytosol] + H2O [cytosol] + L-Methionine [periplasm] => ADP [cytosol] + H+ [cytosol] + L-Methionine [cytosol] + Phosphate [cytosol]. L-methionine transport via ABC system (periplasm), encoded by metI [b0198] and metN [b0199] and metQ [b0197].
- H+ [periplasm] + S-Methyl-L-methionine [periplasm] => H+ [cytosol] + S-Methyl-L-methionine [cytosol]. S-methylmethionine permease (periplasm), encoded by mmuP [b0260].
- Phosphoenolpyruvate [cytosol] + D-Mannitol [periplasm] => D-Mannitol 1-phosphate [cytosol] + Pyruvate [cytosol]. Mannitol transport via PEP:Pyr PTS (periplasm), encoded by mtlA [b3599] and ptsH [b2415] and ptsI [b2416].
- H+ [periplasm] + Mn2+ [periplasm] => H+ [cytosol] + Mn2+ [cytosol]. Manganese (Mn+2) transport in via proton symport (periplasm), encoded by mntH [b2392].
- ATP [cytosol] + H2O [cytosol] + Methanesulfonate [periplasm] => ADP [cytosol] + H+ [cytosol] + Methanesulfonate [cytosol] + Phosphate [cytosol]. Methanesulfonate transport via ABC system (periplasm), encoded by ssuA [b0936] and ssuB [b0933] and ssuC [b0934].
- Nicotinate [periplasm] => Nicotinate [cytosol]. Nicotinic acid uptake (periplasm), no gene assigned.
- NMN [periplasm] => NMN [cytosol]. NMN permease (periplasm), encoded by pnuC [b0751].
- H2O [cytosol] + NMN [periplasm] => H+ [cytosol] + Nicotinamide [cytosol] + Alpha-D-Ribose 5-phosphate [cytosol]. NMN transport via NMN glycohydrolase (periplasm) (EC 3.2.2.14), no gene assigned.
- 2 H+ [periplasm] + Orotate [periplasm] => 2 H+ [cytosol] + Orotate [cytosol]. Orotate transport via proton symport (2 H) (periplasm), encoded by dctA [b3528].
- ATP [cytosol] + H2O [cytosol] + 1,2-didodecanoyl-sn-glycerol 3-phosphate [cytosol] => ADP [cytosol] + H+ [cytosol] + Phosphate [cytosol] + 1,2-didodecanoyl-sn-glycerol 3-phosphate [periplasm]. Phosphatidate transport via ABC system (n-C12:0, periplasm), encoded by msbA [b0914].
- ATP [cytosol] + H2O [cytosol] + 1,2-ditetradecanoyl-sn-glycerol 3-phosphate [cytosol] => ADP [cytosol] + H+ [cytosol] + Phosphate [cytosol] + 1,2-ditetradecanoyl-sn-glycerol 3-phosphate [periplasm]. Phosphatidate transport via ABC system (n-C14:0, periplasm), encoded by msbA [b0914].
- ATP [cytosol] + H2O [cytosol] + 1,2-ditetradec-7-enoyl-sn-glycerol 3-phosphate [cytosol] => ADP [cytosol] + H+ [cytosol] + Phosphate [cytosol] + 1,2-ditetradec-7-enoyl-sn-glycerol 3-phosphate [periplasm]. Phosphatidate transport via ABC system (n-C14:1, periplasm), encoded by msbA [b0914].
- ATP [cytosol] + H2O [cytosol] + 1,2-dihexadecanoyl-sn-glycerol 3-phosphate [cytosol] => ADP [cytosol] + H+ [cytosol] + Phosphate [cytosol] + 1,2-dihexadecanoyl-sn-glycerol 3-phosphate [periplasm]. Phosphatidate transport via ABC system (n-C16:0, periplasm), encoded by msbA [b0914].
- ATP [cytosol] + H2O [cytosol] + 1,2-dihexadec-9-enoyl-sn-glycerol 3-phosphate [cytosol] => ADP [cytosol] + H+ [cytosol] + Phosphate [cytosol] + 1,2-dihexadec-9-enoyl-sn-glycerol 3-phosphate [periplasm]. Phosphatidate transport via ABC system (n-C16:1, periplasm), encoded by msbA [b0914].
- ATP [cytosol] + H2O [cytosol] + 1,2-dioctadecanoyl-sn-glycerol 3-phosphate [cytosol] => ADP [cytosol] + H+ [cytosol] + Phosphate [cytosol] + 1,2-dioctadecanoyl-sn-glycerol 3-phosphate [periplasm]. Phosphatidate transport via ABC system (n-C18:0, periplasm), encoded by msbA [b0914].
- ATP [cytosol] + H2O [cytosol] + 1,2-dioctadec-11-enoyl-sn-glycerol 3-phosphate [cytosol] => ADP [cytosol] + H+ [cytosol] + Phosphate [cytosol] + 1,2-dioctadec-11-enoyl-sn-glycerol 3-phosphate [periplasm]. Phosphatidate transport via ABC system (n-C18:1, periplasm), encoded by msbA [b0914].
- H+ [periplasm] + Phenylacetaldehyde [periplasm] <=> H+ [cytosol] + Phenylacetaldehyde [cytosol]. Phenylacetaldehyde reversible transport via proton symport (periplasm), no gene assigned.
- ATP [cytosol] + H2O [cytosol] + Phosphatidylethanolamine (didodecanoyl, n-C12:0) [cytosol] => ADP [cytosol] + H+ [cytosol] + Phosphate [cytosol] + Phosphatidylethanolamine (didodecanoyl, n-C12:0) [periplasm]. Phosphatidylethanolamine transport via ABC system (n-C12:0, periplasm), encoded by msbA [b0914].
- ATP [cytosol] + H2O [cytosol] + Phosphatidylethanolamine (ditetradecanoyl, n-C14:0) [cytosol] => ADP [cytosol] + H+ [cytosol] + Phosphate [cytosol] + Phosphatidylethanolamine (ditetradecanoyl, n-C14:0) [periplasm]. Phosphatidylethanolamine transport via ABC system (n-C14:0, periplasm), encoded by msbA [b0914].
- ATP [cytosol] + H2O [cytosol] + Phosphatidylethanolamine (ditetradec-7-enoyl, n-C14:1) [cytosol] => ADP [cytosol] + H+ [cytosol] + Phosphate [cytosol] + Phosphatidylethanolamine (ditetradec-7-enoyl, n-C14:1) [periplasm]. Phosphatidylethanolamine transport via ABC system (n-C14:1, periplasm), encoded by msbA [b0914].
- ATP [cytosol] + H2O [cytosol] + Phosphatidylethanolamine (dihexadecanoyl, n-C16:0) [cytosol] => ADP [cytosol] + H+ [cytosol] + Phosphate [cytosol] + Phosphatidylethanolamine (dihexadecanoyl, n-C16:0) [periplasm]. Phosphatidylethanolamine transport via ABC system (n-C16:0, periplasm), encoded by msbA [b0914].
- ATP [cytosol] + H2O [cytosol] + Phosphatidylethanolamine (dihexadec-9enoyl, n-C16:1) [cytosol] => ADP [cytosol] + H+ [cytosol] + Phosphate [cytosol] + Phosphatidylethanolamine (dihexadec-9enoyl, n-C16:1) [periplasm]. Phosphatidylethanolamine transport via ABC system (n-C16:1, periplasm), encoded by msbA [b0914].
- ATP [cytosol] + H2O [cytosol] + Phosphatidylethanolamine (dioctadecanoyl, n-C18:0) [cytosol] => ADP [cytosol] + H+ [cytosol] + Phosphate [cytosol] + Phosphatidylethanolamine (dioctadecanoyl, n-C18:0) [periplasm]. Phosphatidylethanolamine transport via ABC system (n-C18:0, periplasm), encoded by msbA [b0914].
- ATP [cytosol] + H2O [cytosol] + Phosphatidylethanolamine (dioctadec-11-enoyl, n-C18:1) [cytosol] => ADP [cytosol] + H+ [cytosol] + Phosphate [cytosol] + Phosphatidylethanolamine (dioctadec-11-enoyl, n-C18:1) [periplasm]. Phosphatidylethanolamine transport via ABC system (n-C18:1, periplasm), encoded by msbA [b0914].
- ATP [cytosol] + H2O [cytosol] + Phosphatidylglycerol (didodecanoyl, n-C12:0) [cytosol] => ADP [cytosol] + H+ [cytosol] + Phosphate [cytosol] + Phosphatidylglycerol (didodecanoyl, n-C12:0) [periplasm]. Phosphatidylglycerol transport via ABC system (n-C12:0, periplasm), encoded by msbA [b0914].
- ATP [cytosol] + H2O [cytosol] + Phosphatidylglycerol (ditetradecanoyl, n-C14:0) [cytosol] => ADP [cytosol] + H+ [cytosol] + Phosphate [cytosol] + Phosphatidylglycerol (ditetradecanoyl, n-C14:0) [periplasm]. Phosphatidylglycerol transport via ABC system (n-C14:0, periplasm), encoded by msbA [b0914].
- ATP [cytosol] + H2O [cytosol] + Phosphatidylglycerol (ditetradec-7-enoyl, n-C14:1) [cytosol] => ADP [cytosol] + H+ [cytosol] + Phosphate [cytosol] + Phosphatidylglycerol (ditetradec-7-enoyl, n-C14:1) [periplasm]. Phosphatidylglycerol transport via ABC system (n-C14:1, periplasm), encoded by msbA [b0914].
- ATP [cytosol] + H2O [cytosol] + Phosphatidylglycerol (dihexadecanoyl, n-C16:0) [cytosol] => ADP [cytosol] + H+ [cytosol] + Phosphate [cytosol] + Phosphatidylglycerol (dihexadecanoyl, n-C16:0) [periplasm]. Phosphatidylglycerol transport via ABC system (n-C16:0, periplasm), encoded by msbA [b0914].
- ATP [cytosol] + H2O [cytosol] + Phosphatidylglycerol (dihexadec-9-enoyl, n-C16:1) [cytosol] => ADP [cytosol] + H+ [cytosol] + Phosphate [cytosol] + Phosphatidylglycerol (dihexadec-9-enoyl, n-C16:1) [periplasm]. Phosphatidylglycerol transport via ABC system (n-C16:1, periplasm), encoded by msbA [b0914].
- ATP [cytosol] + H2O [cytosol] + Phosphatidylglycerol (dioctadecanoyl, n-C18:0) [cytosol] => ADP [cytosol] + H+ [cytosol] + Phosphate [cytosol] + Phosphatidylglycerol (dioctadecanoyl, n-C18:0) [periplasm]. Phosphatidylglycerol transport via ABC system (n-C18:0, periplasm), encoded by msbA [b0914].
- ATP [cytosol] + H2O [cytosol] + Phosphatidylglycerol (dioctadec-11-enoyl, n-C18:1) [cytosol] => ADP [cytosol] + H+ [cytosol] + Phosphate [cytosol] + Phosphatidylglycerol (dioctadec-11-enoyl, n-C18:1) [periplasm]. Phosphatidylglycerol transport via ABC system (n-C18:1, periplasm), encoded by msbA [b0914].
- ATP [cytosol] + H2O [cytosol] + Phosphatidylglycerophosphate (didodecanoyl, n-C12:0) [cytosol] => ADP [cytosol] + H+ [cytosol] + Phosphate [cytosol] + Phosphatidylglycerophosphate (didodecanoyl, n-C12:0) [periplasm]. Phosphatidylglycerophosphate transport via ABC system (n-C12:0, periplasm), encoded by msbA [b0914].
- ATP [cytosol] + H2O [cytosol] + Phosphatidylglycerophosphate (ditetradecanoyl, n-C14:0) [cytosol] => ADP [cytosol] + H+ [cytosol] + Phosphate [cytosol] + Phosphatidylglycerophosphate (ditetradecanoyl, n-C14:0) [periplasm]. Phosphatidylglycerophosphate transport via ABC system (n-C14:0, periplasm), encoded by msbA [b0914].
- ATP [cytosol] + H2O [cytosol] + Phosphatidylglycerophosphate (ditetradec-7-enoyl, n-C14:1) [cytosol] => ADP [cytosol] + H+ [cytosol] + Phosphate [cytosol] + Phosphatidylglycerophosphate (ditetradec-7-enoyl, n-C14:1) [periplasm]. Phosphatidylglycerophosphate transport via ABC system (n-C14:1, periplasm), encoded by msbA [b0914].
- ATP [cytosol] + H2O [cytosol] + Phosphatidylglycerophosphate (dihexadecanoyl, n-C16:0) [cytosol] => ADP [cytosol] + H+ [cytosol] + Phosphate [cytosol] + Phosphatidylglycerophosphate (dihexadecanoyl, n-C16:0) [periplasm]. Phosphatidylglycerophosphate transport via ABC system (n-C16:0, periplasm), encoded by msbA [b0914].
- ATP [cytosol] + H2O [cytosol] + Phosphatidylglycerophosphate (dihexadec-9-enoyl, n-C16:1) [cytosol] => ADP [cytosol] + H+ [cytosol] + Phosphate [cytosol] + Phosphatidylglycerophosphate (dihexadec-9-enoyl, n-C16:1) [periplasm]. Phosphatidylglycerophosphate transport via ABC system (n-C16:1, periplasm), encoded by msbA [b0914].
- ATP [cytosol] + H2O [cytosol] + Phosphatidylglycerophosphate (dioctadecanoyl, n-C18:0) [cytosol] => ADP [cytosol] + H+ [cytosol] + Phosphate [cytosol] + Phosphatidylglycerophosphate (dioctadecanoyl, n-C18:0) [periplasm]. Phosphatidylglycerophosphate transport via ABC system (n-C18:0, periplasm), encoded by msbA [b0914].
- ATP [cytosol] + H2O [cytosol] + Phosphatidylglycerophosphate (dioctadec-11-enoyl, n-C18:1) [cytosol] => ADP [cytosol] + H+ [cytosol] + Phosphate [cytosol] + Phosphatidylglycerophosphate (dioctadec-11-enoyl, n-C18:1) [periplasm]. Phosphatidylglycerophosphate transport via ABC system (n-C18:1, periplasm), encoded by msbA [b0914].
- ATP [cytosol] + H2O [cytosol] + Protoheme [cytosol] => ADP [cytosol] + H+ [cytosol] + Phosphate [cytosol] + Protoheme [periplasm]. Protoheme transport via ABC system (periplasm) (EC 3.6.3.41), encoded by ccmA [b2201] and ccmB [b2200] and ccmC [b2199] and ccmD [b2198] and ccmE [b2197].
- H+ [periplasm] + L-Phenylalanine [periplasm] <=> H+ [cytosol] + L-Phenylalanine [cytosol]. L-phenylalanine reversible transport via proton symport (periplasm), encoded by yddG [b1473] or aroP [b0112] or pheP [b0576].
- Sodium [periplasm] + (R)-Pantothenate [periplasm] => Sodium [cytosol] + (R)-Pantothenate [cytosol]. Pantothenate sodium symporter (periplasm), encoded by panF [b3258].
- Propanal [cytosol] <=> Propanal [periplasm]. Propanal transport via channel (periplasm), no gene assigned.
- Sodium [periplasm] + Propionate (n-C3:0) [periplasm] => Sodium [cytosol] + Propionate (n-C3:0) [cytosol]. Na+/Propionate symporter (periplasm), encoded by putP [b1015].
- H+ [periplasm] + Phenylpropanoate [periplasm] <=> H+ [cytosol] + Phenylpropanoate [cytosol]. 3-phenylpropionate transport via proton symport, reversible (periplasm), encoded by hcaT [b2536].
- ATP [cytosol] + H2O [cytosol] + L-Prolinylglycine [periplasm] => ADP [cytosol] + H+ [cytosol] + Phosphate [cytosol] + L-Prolinylglycine [cytosol]. L-Prolinylglycine (Pro-Gly) transport via ABC system (periplasm), encoded by dppA [b3544] and dppB [b3543] and dppC [b3542] and dppD [b3541] and dppF [b3540].
- ATP [cytosol] + H2O [cytosol] + L-Proline [periplasm] => ADP [cytosol] + H+ [cytosol] + Phosphate [cytosol] + L-Proline [cytosol]. L-proline transport via ABC system (periplasm), encoded by proV [b2677] and proW [b2678] and proX [b2679].
- H+ [periplasm] + L-Proline [periplasm] <=> H+ [cytosol] + L-Proline [cytosol]. L-proline reversible transport via proton symport (periplasm), encoded by proP [b4111].
- Sodium [periplasm] + L-Proline [periplasm] => Sodium [cytosol] + L-Proline [cytosol]. Na+/Proline-L symporter (periplasm), encoded by putP [b1015].
- H+ [periplasm] + Psicoselysine [periplasm] => H+ [cytosol] + Psicoselysine [cytosol]. Psicoselysine transport via proton symport (periplasm), encoded by frlA [b3370].
- ATP [cytosol] + H2O [cytosol] + Putrescine [periplasm] => ADP [cytosol] + H+ [cytosol] + Phosphate [cytosol] + Putrescine [cytosol]. Putrescine transport via ABC system (periplasm) (EC 3.6.3.31), encoded by (potF [b0854] and potG [b0855] and potH [b0856] and potI [b0857]) or (potA [b1126] and potB [b1125] and potC [b1124] and potD [b1123]) or (ydcS [b1440] and ydcT [b1441] and ydcU [b1442] and ydcV [b1443]).
- Ornithine [cytosol] + Putrescine [periplasm] <=> Putrescine [cytosol] + Ornithine [periplasm]. Putrescine/ornithine antiporter (periplasm), encoded by potE [b0692].
- Ornithine [cytosol] + L-Arginine [periplasm] <=> L-Arginine [cytosol] + Ornithine [periplasm]. Arginine/ornithine antiporter (periplasm), encoded by ydgI [b1605].
- Agmatine [cytosol] + L-Arginine [periplasm] <=> L-Arginine [cytosol] + Agmatine [periplasm]. Arginine/agmatine antiport (periplasm), encoded by adiC [b4115].
- L-Arginine [cytosol] + H+ [periplasm] => H+ [cytosol] + L-Arginine [periplasm]. L-arginine transport out via proton antiport (cytoplasm to periplasm), encoded by argO [b2923].
- ATP [cytosol] + H2O [cytosol] + L-Arginine [periplasm] => ADP [cytosol] + L-Arginine [cytosol] + H+ [cytosol] + Phosphate [cytosol]. L-arginine transport via ABC system (periplasm) (EC 3.6.3.21), encoded by (argT [b2310] and hisM [b2307] and hisP [b2306] and hisQ [b2308]) or (artI [b0863] and artJ [b0860] and artM [b0861] and artP [b0864] and artQ [b0862]).
- ATP [cytosol] + H2O [cytosol] + Ornithine [periplasm] => ADP [cytosol] + H+ [cytosol] + Ornithine [cytosol] + Phosphate [cytosol]. Ornithine transport via ABC system (periplasm) (EC 3.6.3.21), encoded by argT [b2310] and hisM [b2307] and hisP [b2306] and hisQ [b2308].
- H+ [periplasm] + Putrescine [periplasm] => H+ [cytosol] + Putrescine [cytosol]. Putrescine transport in via proton symport, encoded by puuP [b1296] or potE [b0692].
- Pyridoxamine [periplasm] => Pyridoxamine [cytosol]. Pyridoxamine import, no gene assigned.
- Pyridoxine [periplasm] => Pyridoxine [cytosol]. Pyridoxine import, no gene assigned.
- Pyridoxal [periplasm] => Pyridoxal [cytosol]. Pyridoxal import, no gene assigned.
- Quinate [periplasm] <=> Quinate [cytosol]. Quinate transport (periplasm), no gene assigned.
- ATP [cytosol] + H2O [cytosol] + D-Ribose [periplasm] => ADP [cytosol] + H+ [cytosol] + Phosphate [cytosol] + D-Ribose [cytosol]. D-ribose transport via ABC system (periplasm) (EC 3.6.3.17), encoded by (yjfF [b4231] and ytfQ [b4227] and ytfR [b4485] and ytfT [b4230]) or (rbsA [b3749] and rbsB [b3751] and rbsC [b3750] and rbsD [b3748]) or (alsA [b4087] and alsB [b4088] and alsC [b4086]).
- H+ [periplasm] + L-Rhamnose [periplasm] => H+ [cytosol] + L-Rhamnose [cytosol]. L-rhamnose transport via proton symport (periplasm), encoded by rhaT [b3907].
- Phosphoenolpyruvate [cytosol] + D-Sorbitol [periplasm] => Pyruvate [cytosol] + D-Sorbitol 6-phosphate [cytosol]. D-sorbitol transport via PEP:Pyr PTS (periplasm), encoded by ptsH [b2415] and ptsI [b2416] and srlA [b2702] and srlB [b2704] and srlE [b2703].
- H+ [periplasm] + L-Serine [periplasm] <=> H+ [cytosol] + L-Serine [cytosol]. L-serine reversible transport via proton symport (periplasm), encoded by sdaC [b2796] or tdcC [b3116].
- Sodium [periplasm] + L-Serine [periplasm] => Sodium [cytosol] + L-Serine [cytosol]. L-serine via sodium symport (periplasm), encoded by sstT [b3089].
- H+ [periplasm] + Shikimate [periplasm] => H+ [cytosol] + Shikimate [cytosol]. Shikimate transport in via proton symport (periplasm), encoded by shiA [b1981].
- Phosphoenolpyruvate [cytosol] + Sucrose [periplasm] => Pyruvate [cytosol] + Sucrose 6-phosphate [cytosol]. Sucrose transport via PEP:Pyr  (periplasm), encoded by crr [b2417] and murP [b2429] and ptsH [b2415] and ptsI [b2416].
- ATP [cytosol] + H2O [cytosol] + Sulfoacetate [periplasm] => ADP [cytosol] + H+ [cytosol] + Phosphate [cytosol] + Sulfoacetate [cytosol]. Sulfoacetate transport via ABC system (periplasm), encoded by ssuA [b0936] and ssuB [b0933] and ssuC [b0934].
- 3 H+ [periplasm] + D-tartrate [periplasm] => 3 H+ [cytosol] + D-tartrate [cytosol]. D-tartrate transport via proton symport (3 H) (periplasm), encoded by dcuB [b4123].
- ATP [cytosol] + H2O [cytosol] + Taurine [periplasm] => ADP [cytosol] + H+ [cytosol] + Phosphate [cytosol] + Taurine [cytosol]. Taurine transport via ABC system (periplasm) (EC 3.6.3.36), encoded by tauA [b0365] and tauB [b0366] and tauC [b0367].
- Fused thiol:disulfide interchange protein (reduced) [cytosol] + Protein disulfide isomerase II (oxidized) [periplasm] => Fused thiol:disulfide interchange protein (oxidized) [cytosol] + Protein disulfide isomerase II (reduced) [periplasm]. Thiol:disulfide reductase (DsbC), encoded by dsbC [b2893] and dsbD [b4136].
- Fused thiol:disulfide interchange protein (reduced) [cytosol] + Periplasmic disulfide isomerase/thiol-disulphide oxidase (oxidized) [periplasm] => Fused thiol:disulfide interchange protein (oxidized) [cytosol] + Periplasmic disulfide isomerase/thiol-disulphide oxidase (reduced) [periplasm]. Thiol:disulfide reductase (DsbG), encoded by dsbD [b4136] and dsbG [b0604].
- H+ [periplasm] + Thymidine [periplasm] => H+ [cytosol] + Thymidine [cytosol]. Thymidine transport in via proton symport (periplasm), encoded by nupC [b2393] or nupG [b2964].
- H+ [periplasm] + Thymidine [periplasm] <=> H+ [cytosol] + Thymidine [cytosol]. Thymidine transport in via proton symport (periplasm), encoded by xapB [b2406].
- ATP [cytosol] + H2O [cytosol] + Thiamin [periplasm] => ADP [cytosol] + H+ [cytosol] + Phosphate [cytosol] + Thiamin [cytosol]. Thiamine transport via ABC system (periplasm), encoded by thiB [b0068] and thiP [b0067] and thiQ [b0066].
- Thymine [cytosol] + H+ [periplasm] => H+ [cytosol] + Thymine [periplasm]. Thymine transport out via proton antiport (periplasm), no gene assigned.
- Phosphoenolpyruvate [cytosol] + Trehalose [periplasm] => Pyruvate [cytosol] + Alpha,alpha'-Trehalose 6-phosphate [cytosol]. Trehalose transport via PEP:Pyr PTS (periplasm) (EC 2.7.1.69), encoded by crr [b2417] and ptsH [b2415] and ptsI [b2416] and treB [b4240].
- H+ [periplasm] + L-Tryptophan [periplasm] <=> H+ [cytosol] + L-Tryptophan [cytosol]. L-tryptophan reversible transport via proton symport (periplasm), encoded by mtr [b3161] or tnaB [b3709] or yddG [b1473] or aroP [b0112].
- H+ [periplasm] + L-Tyrosine [periplasm] <=> H+ [cytosol] + L-Tyrosine [cytosol]. L-tyrosine reversible transport via proton symport (periplasm), encoded by yddG [b1473] or tyrP [b1907] or aroP [b0112] or pheP [b0576].
- H+ [periplasm] + Uracil [periplasm] => H+ [cytosol] + Uracil [cytosol]. Uracil transport in via proton symport (periplasm), encoded by uraA [b2497].
- H+ [periplasm] + Uracil [periplasm] <=> H+ [cytosol] + Uracil [cytosol]. Uracil transport in via proton symport (periplasm), encoded by rutG [b1006].
- Urea [periplasm] <=> Urea [cytosol]. Urea transport via facilitate diffusion (periplasm), encoded by glpF [b3927].
- H+ [periplasm] + Uridine [periplasm] => H+ [cytosol] + Uridine [cytosol]. Uridine transport in via proton symport (periplasm), encoded by nupC [b2393] or nupG [b2964].
- H+ [periplasm] + Uridine [periplasm] <=> H+ [cytosol] + Uridine [cytosol]. Uridine transport in via proton symport (periplasm), encoded by xapB [b2406].
- ATP [cytosol] + H2O [cytosol] + L-Valine [periplasm] => ADP [cytosol] + H+ [cytosol] + Phosphate [cytosol] + L-Valine [cytosol]. L-valine transport via ABC system (periplasm), encoded by livF [b3454] and livG [b3455] and livH [b3457] and livJ [b3460] and livM [b3456].
- H+ [periplasm] + L-Valine [periplasm] <=> H+ [cytosol] + L-Valine [cytosol]. L-valine reversible transport via proton symport (periplasm), encoded by brnQ [b0401] or (ygaH [b2683] and ygaZ [b2682]).
- H+ [periplasm] + Xanthine [periplasm] => H+ [cytosol] + Xanthine [cytosol]. Xanthine transport in via proton symport (periplasm), encoded by xanP [b3654] or xanQ [b2882].
- Xanthine [periplasm] <=> Xanthine [cytosol]. Xanthine reversible transport (periplasm), no gene assigned.
- H+ [periplasm] + Xanthosine [periplasm] <=> H+ [cytosol] + Xanthosine [cytosol]. Xanthosine transport via proton symport (periplasm), encoded by xapB [b2406].
- H+ [periplasm] + L-Xylulose [periplasm] => H+ [cytosol] + L-Xylulose [cytosol]. L-xylulose transport in via proton symport (periplasm), encoded by yiaM [b3577] and yiaN [b3578] and yiaO [b3579].
- ATP [cytosol] + H2O [cytosol] + D-Xylose [periplasm] => ADP [cytosol] + H+ [cytosol] + Phosphate [cytosol] + D-Xylose [cytosol]. D-xylose transport via ABC system (periplasm), encoded by xylF [b3566] and xylG [b3567] and xylH [b3568].
- H+ [periplasm] + D-Xylose [periplasm] => H+ [cytosol] + D-Xylose [cytosol]. D-xylose transport in via proton symport (periplasm), encoded by xylE [b4031].
- ATP [cytosol] + H2O [cytosol] + L-Arabinose [periplasm] => ADP [cytosol] + L-Arabinose [cytosol] + H+ [cytosol] + Phosphate [cytosol]. L-arabinose transport via ABC system (periplasm) (EC 3.6.3.17), encoded by araF [b1901] and araG [b1900] and araH [b4460].
- L-Arabinose [periplasm] + H+ [periplasm] <=> L-Arabinose [cytosol] + H+ [cytosol]. L-arabinose transport via proton symport (periplasm), encoded by araE [b2841].
- L-Arabinose [cytosol] + H+ [periplasm] => H+ [cytosol] + L-Arabinose [periplasm]. L-arabinose transport via proton antiport (periplasm), encoded by ydeA [b1528].
- 1,5-Diaminopentane [cytosol] + H+ [periplasm] + L-Lysine [periplasm] => H+ [cytosol] + L-Lysine [cytosol] + 1,5-Diaminopentane [periplasm]. Lysine/Cadaverine antiporter (periplasm), encoded by cadB [b4132].
- L-Lysine [cytosol] + H+ [periplasm] => H+ [cytosol] + L-Lysine [periplasm]. L-lysine transport out via proton antiport (cytoplasm to periplasm), encoded by argO [b2923].
- ATP [cytosol] + H2O [cytosol] + L-Lysine [periplasm] => ADP [cytosol] + H+ [cytosol] + L-Lysine [cytosol] + Phosphate [cytosol]. L-lysine transport via ABC system (periplasm) (EC 3.6.3.21), encoded by argT [b2310] and hisM [b2307] and hisP [b2306] and hisQ [b2308].
- H+ [periplasm] + L-Lysine [periplasm] => H+ [cytosol] + L-Lysine [cytosol]. L-lysine transport in via proton symport (periplasm), encoded by lysP [b2156].
- Citrate [cytosol] + H+ [periplasm] => H+ [cytosol] + Citrate [periplasm]. Citrate transport out via proton antiport (periplasm), no gene assigned.
- Succinate [cytosol] + Citrate [periplasm] => Citrate [cytosol] + Succinate [periplasm]. Citrate transport via succinate antiport (periplasm), encoded by citT [b0612].
- 2 H+ [periplasm] + Succinate [periplasm] => 2 H+ [cytosol] + Succinate [cytosol]. Succinate transport via proton symport (2 H) (periplasm), encoded by dctA [b3528].
- Succinate [cytosol] + L-Aspartate [periplasm] => L-Aspartate [cytosol] + Succinate [periplasm]. Succinate:aspartate antiporter (periplasm), encoded by dcuA [b4138] or dcuB [b4123] or dcuC [b0621]. Closed in the default model.
- 3 H+ [periplasm] + Succinate [periplasm] => 3 H+ [cytosol] + Succinate [cytosol]. Succintate transport via proton symport (3 H) (periplasm), encoded by dcuB [b4123] or dcuA [b4138].
- Succinate [cytosol] + H+ [periplasm] => H+ [cytosol] + Succinate [periplasm]. Succinate transport out via proton antiport (periplasm), no gene assigned.
- Succinate [cytosol] + L-tartrate [periplasm] <=> L-tartrate [cytosol] + Succinate [periplasm]. Tartrate/succinate antiporter (periplasm), encoded by ttdT [b3063].
- Succinate [cytosol] + Fumarate [periplasm] => Fumarate [cytosol] + Succinate [periplasm]. Succinate:fumarate antiporter (periplasm), encoded by dcuB [b4123] or dcuC [b0621] or dcuA [b4138]. Closed in the default model.
- Succinate [cytosol] + L-Malate [periplasm] => L-Malate [cytosol] + Succinate [periplasm]. Succinate:malate antiporter (periplasm), encoded by dcuA [b4138] or dcuB [b4123] or dcuC [b0621]. Closed in the default model.
- L-Malate [cytosol] + H+ [periplasm] => H+ [cytosol] + L-Malate [periplasm]. L-malate transport out via proton antiport (periplasm), no gene assigned.
- 2 H+ [periplasm] + L-Malate [periplasm] => 2 H+ [cytosol] + L-Malate [cytosol]. Malate transport via proton symport (2 H) (periplasm), encoded by dctA [b3528].
- 3 H+ [periplasm] + L-Malate [periplasm] => 3 H+ [cytosol] + L-Malate [cytosol]. Malate transport via proton symport (3 H) (periplasm), encoded by dcuB [b4123] or dcuA [b4138].
- Succinate [cytosol] + D-tartrate [periplasm] => D-tartrate [cytosol] + Succinate [periplasm]. Succinate:D-tartrate antiporter (periplasm), encoded by dcuB [b4123]. Closed in the default model.
- ATP [cytosol] + H2O [cytosol] + D-Carnitine [periplasm] => ADP [cytosol] + D-Carnitine [cytosol] + H+ [cytosol] + Phosphate [cytosol]. D-carnitine transport via ABC system (periplasm), encoded by proV [b2677] and proW [b2678] and proX [b2679].
- D-Carnitine [periplasm] + H+ [periplasm] <=> D-Carnitine [cytosol] + H+ [cytosol]. D-carnitine outward transport (H+ antiport), encoded by proP [b4111].
- D-Carnitine [cytosol] + L-Carnitine [periplasm] => L-Carnitine [cytosol] + D-Carnitine [periplasm]. L-carnitine/D-carnitine antiporter (periplasm), encoded by caiT [b0040].
- ATP [cytosol] + L-Cysteine [cytosol] + H2O [cytosol] => ADP [cytosol] + H+ [cytosol] + Phosphate [cytosol] + L-Cysteine [periplasm]. L-cysteine export via ABC system (cytoplasm to periplasm) (EC 3.6.3.21), encoded by cydC [b0886] and cydD [b0887].
- ATP [cytosol] + H2O [cytosol] + L-Cysteine [periplasm] => ADP [cytosol] + L-Cysteine [cytosol] + H+ [cytosol] + Phosphate [cytosol]. L-cysteine uptake via ABC system (periplasm) (EC 3.6.3.21), no gene assigned.
- L-Cysteine [cytosol] => L-Cysteine [periplasm]. L-cysteine export via facilitated transport, encoded by eamB [b2578] or eamA [b1533].
- Formate [periplasm] + H+ [periplasm] => Formate [cytosol] + H+ [cytosol]. Formate transport via proton symport (uptake only, periplasm), encoded by focA [b0904] or focB [b2492].
- Formate [cytosol] => Formate [periplasm]. Formate transport via diffusion (cytoplasm to periplasm), encoded by focA [b0904] or focB [b2492].
- ATP [cytosol] + Reduced glutathione [cytosol] + H2O [cytosol] => ADP [cytosol] + H+ [cytosol] + Phosphate [cytosol] + Reduced glutathione [periplasm]. Glutathione export via ABC system (cytoplasm to periplasm), encoded by cydC [b0886] and cydD [b0887].
- ATP [cytosol] + H2O [cytosol] + Reduced glutathione [periplasm] => ADP [cytosol] + Reduced glutathione [cytosol] + H+ [cytosol] + Phosphate [cytosol]. Reduced glutathione via ABC system (periplasm), encoded by gsiA [b0829] and gsiB [b0830] and gsiC [b0831] and gsiD [b0832].
- H+ [cytosol] + Indole [cytosol] => H+ [periplasm] + Indole [periplasm]. Indole transport via proton symport, irreversible (periplasm), encoded by (acrE [b3265] and acrF [b3266]) and tolC [b3035].
- H+ [periplasm] + Indole [periplasm] <=> H+ [cytosol] + Indole [cytosol]. Indole transport via proton symport, reversible (periplasm), encoded by mtr [b3161].
- Lactose [cytosol] + H+ [periplasm] => H+ [cytosol] + Lactose [periplasm]. Lactose transport via proton aniport (periplasm), encoded by setB [b2170] or setA [b0070] or ydeA [b1528].
- H+ [periplasm] + Lactose [periplasm] <=> H+ [cytosol] + Lactose [cytosol]. Lactose transport via proton symport (periplasm), encoded by lacY [b0343].
- H+ [periplasm] + Melibiose [periplasm] => H+ [cytosol] + Melibiose [cytosol]. Melibiose transport in via symport (periplasm), encoded by melB [b4120].
- Melibiose [cytosol] + H+ [periplasm] => H+ [cytosol] + Melibiose [periplasm]. Melibiose transport in via antiport (periplasm), encoded by ydeA [b1528].
- ATP [cytosol] + H2O [cytosol] + Spermidine [periplasm] => ADP [cytosol] + H+ [cytosol] + Phosphate [cytosol] + Spermidine [cytosol]. Spermidine transport via ABC system (periplasm) (EC 3.6.3.31), encoded by (potA [b1126] and potB [b1125] and potC [b1124] and potD [b1123]) or (ydcS [b1440] and ydcT [b1441] and ydcU [b1442] and ydcV [b1443]).
- Spermidine [cytosol] + H+ [periplasm] => H+ [cytosol] + Spermidine [periplasm]. Spermidine transport out via proton antiport (periplasm), encoded by mdtI [b1599] and mdtJ [b1600].
- ATP [cytosol] + H2O [cytosol] + L-Threonine [periplasm] => ADP [cytosol] + H+ [cytosol] + Phosphate [cytosol] + L-Threonine [cytosol]. L-threonine transport via ABC system (periplasm), encoded by livF [b3454] and livG [b3455] and livH [b3457] and livJ [b3460] and livM [b3456].
- L-Threonine [cytosol] + H+ [periplasm] => H+ [cytosol] + L-Threonine [periplasm]. L-threonine efflux transport via proton antiport (periplasm), encoded by rhtA [b0813] or rhtC [b3823].
- H+ [periplasm] + L-Threonine [periplasm] <=> H+ [cytosol] + L-Threonine [cytosol]. L-threonine reversible transport via proton symport (periplasm), encoded by tdcC [b3116].
- Sodium [periplasm] + L-Threonine [periplasm] => Sodium [cytosol] + L-Threonine [cytosol]. L-threonine  via sodium symport (periplasm), encoded by sstT [b3089].